Cardiolipin Biosynthesis CL(i-13:0/i-18:0/a-17:0/i-18:0) (SMP0058907, PW059840)

Organism: Homo sapiens
Category: Disease

Summary
Cardiolipin (CL) is an important component of the inner mitochondrial membrane where it constitutes about 20% of the total lipid composition. It is essential for the optimal function of numerous enzymes that are involved in mitochondrial energy metabolism. (Wikipedia) Cardiolipin biosynthesis occurs mainly in the mitochondria, but there also exists an alternative synthesis route for CDP-diacylglycerol that takes place in the endoplasmic reticulum. This second route may supplement this pathway. All membrane-localized enzymes are coloured dark green in the image. First, dihydroxyacetone phosphate (or glycerone phosphate) from glycolysis is used by the cytosolic enzyme glycerol-3-phosphate dehydrogenase [NAD(+)] to synthesize sn-glycerol 3-phosphate. Second, the mitochondrial outer membrane enzyme glycerol-3-phosphate acyltransferase esterifies an acyl-group to the sn-1 position of sn-glycerol 3-phosphate to form 1-acyl-sn-glycerol 3-phosphate (lysophosphatidic acid or LPA). Third, the enzyme 1-acyl-sn-glycerol-3-phosphate acyltransferase converts LPA into phosphatidic acid (PA or 1,2-diacyl-sn-glycerol 3-phosphate) by esterifying an acyl-group to the sn-2 position of the glycerol backbone. PA is then transferred to the inner mitochondrial membrane to continue cardiolipin synthesis. Fourth, magnesium-dependent phosphatidate cytidylyltransferase catalyzes the conversion of PA into CDP-diacylglycerol. Fifth, CDP-diacylglycerol--glycerol-3-phosphate 3-phosphatidyltransferase synthesizes phosphatidylglycerophosphate (PGP). Sixth, phosphatidylglycerophosphatase and protein-tyrosine phosphatase dephosphorylates PGP to form phosphatidylglycerol (PG). Last, cardiolipin synthase catalyzes the synthesis of cardiolipin by transferring a phosphatidyl group from a second CDP-diacylglycerol to PG. It requires a divalent metal cation cofactor. Newly synthesized cardiolipins undergo remodeling, a process carried out by the enzyme tafazzin. A mutated tafazzin gene disrupts this post-synthetic remodeling and causes Barth syndrome (BTHS), an X-linked human disease (PMID: 16973164). BTHS patients seem to lack acyl specificity and consequently, many potential cardiolipin species can exist (PMID: 16226238).

Reactions
1. NADH + Dihydroxyacetone phosphate + Hydrogen Ion => NAD + Glycerol 3-phosphate; catalyst: Glycerol-3-phosphate dehydrogenase [NAD(+)], cytoplasmic (GPD1)
2. Isotridecanoyl-CoA + Glycerol 3-phosphate => Coenzyme A + LPA(i-13:0/0:0); catalyst: Glycerol-3-phosphate acyltransferase 1, mitochondrial (GPAM)
3. LPA(i-13:0/0:0) + Isooctadecanoyl-CoA => Coenzyme A + PA(i-13:0/i-18:0); catalyst: 1-acyl-sn-glycerol-3-phosphate acyltransferase epsilon (AGPAT5)
4. Cytidine triphosphate + PA(i-13:0/i-18:0) => CDP-DG(i-13:0/i-18:0) + Pyrophosphate; catalyst: Phosphatidate cytidylyltransferase 2 (CDS2); EC 2.7.7.41
5. CDP-DG(i-13:0/i-18:0) + Glycerol 3-phosphate => Cytidine monophosphate + PGP(i-13:0/i-18:0); catalyst: CDP-diacylglycerol--glycerol-3-phosphate 3-phosphatidyltransferase, mitochondrial (PGS1); EC 2.7.8.5
6. PGP(i-13:0/i-18:0) + Water => PG(i-13:0/i-18:0) + Phosphate; catalyst: Phosphatidylglycerophosphatase and protein-tyrosine phosphatase 1 (PTPMT1)
7. PG(i-13:0/i-18:0) + CDP-DG(a-17:0/i-18:0) => Cytidine monophosphate + CL(i-13:0/i-18:0/a-17:0/i-18:0); catalyst: Cardiolipin synthase (CRLS1)

Linked pathways
Glycolysis via Dihydroxyacetone phosphate

Proteins
Phosphatidate cytidylyltransferase 2 (CDS2, O95674); Cardiolipin synthase (CRLS1, Q9UJA2); CDP-diacylglycerol--glycerol-3-phosphate 3-phosphatidyltransferase, mitochondrial (PGS1, Q32NB8); Glycerol-3-phosphate acyltransferase 1, mitochondrial (GPAM, Q9HCL2); Glycerol-3-phosphate dehydrogenase [NAD(+)], cytoplasmic (GPD1, P21695); Phosphatidylglycerophosphatase and protein-tyrosine phosphatase 1 (PTPMT1, Q8WUK0); 1-acyl-sn-glycerol-3-phosphate acyltransferase epsilon (AGPAT5, Q9NUQ2)

Metabolites
CDP-DG(a-17:0/i-18:0); CDP-DG(i-13:0/i-18:0); CL(i-13:0/i-18:0/a-17:0/i-18:0); Coenzyme A; Cytidine monophosphate; Cytidine triphosphate; Dihydroxyacetone phosphate; Glycerol 3-phosphate; Hydrogen Ion; Isooctadecanoyl-CoA; Isotridecanoyl-CoA; LPA(i-13:0/0:0); NAD; NADH; PA(i-13:0/i-18:0); PG(i-13:0/i-18:0); PGP(i-13:0/i-18:0); Phosphate; Pyrophosphate; Water

References
PMID 16678169, PMID 21173190, PMID 22409430, PMID 18238778, PMID 16460752, PMID 24549054, PMID 7772607, PMID 14702039, PMID 17974005